One subsystem of EMBL GEMs Grimontia hollisae ATCC 33564, a genome-scale metabolic model of Grimontia hollisae ATCC 33564: 4 reactions and 4 genes.
The model file names no subsystems; reactions are grouped by the subsystem or pathway that their identifiers have in BiGG, VMH, KEGG or MetaCyc, so a group may be only a fragment of its pathway.

reaction | equation | compartment | EC | gene rule | PMID
L-alanine dehydrogenase | L-Alanine + H2O + Nicotinamide adenine dinucleotide → H+ + Nicotinamide adenine dinucleotide - reduced + Ammonium + Pyruvate | cytosol | 1.4.1.1 | ald | -
Carboxyspermidine dehydrogenase | L-Aspartate 4-semialdehyde + H+ + Nicotinamide adenine dinucleotide phosphate - reduced + Putrescine → H2O + Nicotinamide adenine dinucleotide phosphate + Carboxyspermidine | cytosol | 1.5.1.43 | AL542_RS15225 | -
Carboxynorspermidine decarboxylase | H+ + Carboxyspermidine → CO2 + Spermidine | cytosol | 4.1.1.96 | nspC | -
Ornithine transacetylase | N2-Acetyl-L-ornithine + L-Glutamate ⇌ N-Acetyl-L-glutamate + Ornithine | cytosol | 2.3.1.35 | AL542_RS14795 | -

Subsystem: Amino Acid Metabolism